Glycine, serine and threonine metabolism in an organism or community that the file does not name
Subsystem of 2014_08_27_model (marichards/methanococcus), a genome-scale metabolic model of an organism or community that the file does not name. It holds 18 reactions and 14 genes.
The model file names no subsystems; reactions are grouped by the subsystem or pathway that their identifiers have in BiGG, VMH, KEGG or MetaCyc, so a group may be only a fragment of its pathway.

- NADP + L-Homoserine ⇌ H + NADPH + L-Aspartate4-semialdehyde in the cytosol. L-Homoserine:NADP+ oxidoreductase (EC 1.1.1.3), encoded by mmp1702.
- NAD + L-Homoserine ⇌ H + NADH + L-Aspartate4-semialdehyde in the cytosol. L-Homoserine:NAD+ oxidoreductase (EC 1.1.1.3), encoded by mmp1702.
- NAD + 3-Phosphoglycerate ⇌ H + NADH + 3-Phosphonooxypyruvate in the cytosol. 3-Phospho-D-glycerate:NAD+ 2-oxidoreductase (EC 1.1.1.95), encoded by mmp1588 or mmp0870.
- 3-Phosphonooxypyruvate + L-Glutamate → 2-Oxoglutarate + phosphoserine in the cytosol. 3-Phosphoserine:2-oxoglutarate aminotransferase (EC 2.6.1.52), encoded by mmp0391.
- H2O + phosphoserine → H + Phosphate + L-Serine in the cytosol. L-O-Phosphoserine phosphohydrolase (EC 3.1.3.3), encoded by mmp0542 or mmp0541.
- L-Serine + Indoleglycerol_phosphate → H2O + Glyceraldehyde3-phosphate + L-Tryptophan in the cytosol. L-Serine hydro-lyase (adding indoleglycerol-phosphate) (EC 4.2.1.20), encoded by mmp1002 and mmp1003.
- L-Serine + Tetrahydrofolate → H2O + Glycine + 5-10-Methylenetetrahydrofolate in the cytosol. 5,10-Methylenetetrahydrofolate:glycine hydroxymethyltransferase (EC 2.1.2.1), no gene assigned.
- H2S + L-Serine → H2O + L-Cysteine in the cytosol. L-Serine hydro-lyase (adding homocysteine) (EC 4.2.1.22), no gene assigned.
- L-Homoserine + ATP ⇌ ADP + O-Phospho-L-homoserine in the cytosol. ATP:L-homoserine O-phosphotransferase (EC 2.7.1.39), encoded by mmp0295.
- H2O + O-Phospho-L-homoserine → H + L-Threonine + Phosphate in the cytosol. O-Phospho-L-homoserine phospho-lyase (adding water) (EC 4.2.3.1, 4.2.99.2), encoded by mmp0135.
- L-Threonine → NH3 + 2-Oxobutyrate in the cytosol. L-threonine ammonia-lyase (EC 4.3.1.19), no gene assigned.
- L-Threonine + NAD → H + NADH + L-2-Amino-acetoacetate in the cytosol. L-Threonine:NAD+ oxidoreductase (EC 1.1.1.103), no gene assigned.
- CoA + L-2-Amino-acetoacetate → Acetyl-CoA + Glycine in the cytosol. Succinyl-CoA:glycine C-succinyl-transferase(decarboxylating) (EC 2.3.1.29), encoded by mmp1574.
- L-Threonine → Glycine + Acetaldehyde in the cytosol. L-Threonine acetaldehyde-lyase (EC 4.1.2.5), no gene assigned.
- H + ATP + L-Aspartate ⇌ ADP + 4-Phospho-L-aspartate in the cytosol. ATP:L-aspartate 4-phosphotransferase (EC 2.7.2.4), encoded by mmp1017.
- NADPH + 4-Phospho-L-aspartate → NADP + Phosphate + L-Aspartate4-semialdehyde in the cytosol. L-Aspartate-4-semialdehyde:NADP+ oxidoreductase (phosphorylating) (EC 1.2.1.11), encoded by mmp1391.
- NAD + Dihydrolipolprotein ⇌ H + NADH + Lipoylprotein in the cytosol. dihydrolipoylprotein:NAD+ oxidoreductase (EC 1.8.1.4), encoded by mmp1332.
- NAD + 1-Aminopropan-2-ol → H + NADH + Aminoacetone in the cytosol. (R)-1-Aminopropan-2-ol:NAD+ oxidoreductase (EC 1.1.1.75), no gene assigned.